One subsystem of AGORA2 Pseudomonas stutzeri KOS6, a genome-scale metabolic model of Pseudomonas stutzeri KOS6, version 2.01: 25 reactions and 17 genes.
Reactions are grouped by the subsystem they have in other AGORA2 strains.

- FADH2 + Ubiquinone-8 ⇌ FAD + Ubiquinol-8 in the cytoplasm. succinate dehyrdogenase (EC 1.3.99.1), encoded by (B597_RS39450 and B597_RS39455) or B597_RS0223625 or B597_RS39460. MetaNetX MNXR84240.
- 3-Carboxy-1-hydroxypropyl-ThPP + lipoamide ⇌ S-Succinyldihydrolipoamide + Thiamine diphosphate in the cytoplasm. 3-Carboxy-1-hydroxypropyl-ThPP:lipoamide (EC 1.2.4.2), encoded by B597_RS39445. MetaNetX MNXR79613.
- 2-Oxoglutarate + H+ + Thiamine diphosphate → 3-Carboxy-1-hydroxypropyl-ThPP + CO2 in the cytoplasm. 2-oxoglutarate dehydrogenase (EC 1.2.4.2), encoded by B597_RS39445. MetaNetX MNXR70375.
- Citrate ⇌ Isocitrate in the cytoplasm. Aconitase (EC 4.2.1.3), no gene assigned. Rhea 10339; KEGG R01324; MetaNetX MNXR95384.
- cis-Aconitate + H2O ⇌ Isocitrate in the cytoplasm. aconitase (half-reaction B, Isocitrate hydro-lyase) (EC 4.2.1.3), encoded by B597_RS38400 or (B597_RS39565 and B597_RS38400). MetaNetX MNXR30609.
- Isocitrate + NAD+ → 2-Oxoglutarate + CO2 + NADH in the cytoplasm. isocitrate dehydrogenase NAD irreversible, no gene assigned.
- Isocitrate + NADP+ → 2-Oxoglutarate + CO2 + NADPH in the cytoplasm. Isocitrate Dehydrogenase (NADP) (EC 1.1.1.42), no gene assigned.
- Isocitrate → glyoxylate + Succinate in the cytoplasm. Isocitrate lyase (EC 4.1.3.1), encoded by B597_RS36440. MetaNetX MNXR31733.
- FAD + Succinate ⇌ FADH2 + Fumarate in the cytoplasm. succinate dehydrogenase (EC 1.3.5.2), encoded by B597_RS0223625 or B597_RS39460 or (unknown gene and B597_RS39450 and B597_RS39455). MetaNetX MNXR82874.
- Fumarate + Menaquinol 8 → Menaquinone 8 + Succinate in the cytoplasm. fumarate reductase (EC 1.3.99.1), encoded by B597_RS39455 or (unknown gene and B597_RS0223625 and unknown gene and B597_RS39460 and unknown genes or (B597_RS39455 and B597_RS39450). MetaNetX MNXR26704.
- L-malate + Menaquinone 8 → Menaquinol 8 + Oxaloacetate in the cytoplasm. Malate dehydrogenase (menaquinone 8 as acceptor) (EC 1.1.5.4), encoded by B597_RS42025. MetaNetX MNXR26688.
- Acetyl-CoA + H2O + Oxaloacetate → Citrate + CoA + H+ in the cytoplasm. citrate synthase (EC 2.3.3.1, 2.3.3.16, 2.3.3.3), no gene assigned.
- Citrate ⇌ cis-Aconitate + H2O in the cytoplasm. aconitase (half-reaction A, Citrate hydro-lyase) (EC 4.2.1.3), encoded by B597_RS38400 or (B597_RS39565 and B597_RS38400). MetaNetX MNXR443.
- Citrate → Acetate + Oxaloacetate in the cytoplasm. Citrate Lyase (EC 4.1.3.6), no gene assigned. Rhea 10763; KEGG R00362; MetaNetX MNXR96731.
- L-malate + NAD+ ⇌ H+ + NADH + Oxaloacetate in the cytoplasm. Malate Dehydrogenase (EC 1.1.1.299, 1.1.1.37), no gene assigned. Rhea 21435; KEGG R00342; MetaNetX MNXR101439.
- Citrate + CoA + H+ ⇌ Acetyl-CoA + H2O + Oxaloacetate in the cytoplasm. Oxaloacetate synthase, reversible (EC 2.3.3.1, 2.3.3.3, 4.1.3.7), encoded by B597_RS33625 or B597_RS39465. MetaNetX MNXR1298.
- ATP + Oxaloacetate → ADP + CO2 + Phosphoenolpyruvate in the cytoplasm. phosphoenolpyruvate carboxykinase (EC 4.1.1.49), encoded by B597_RS34755.
- Ubiquinone-8 + Succinate → Fumarate + Ubiquinol-8 in the cytoplasm. succinate dehydrogenase (irreversible) (EC 1.3.5.2), encoded by B597_RS39455 or unknown genes and B597_RS0223625 and B597_RS39460 and unknown genes or (B597_RS39455 and B597_RS39450). MetaNetX MNXR69008.
- 2-Demethylmenaquinol 8 + Fumarate → 2-Demethylmenaquinone 8 + Succinate in the cytoplasm. fumarate reductase (EC 1.3.99.1), encoded by B597_RS39455 or (B597_RS39460 and unknown genes and B597_RS0223625 and unknown gene) or (B597_RS39455 and B597_RS39450). MetaNetX MNXR69006.
- ATP + CoA + Succinate ⇌ ADP + phosphate + Succinyl-CoA in the cytoplasm. succinyl-CoA synthetase (ADP-forming) (EC 6.2.1.5), encoded by B597_RS39425 and B597_RS39430. MetaNetX MNXR4958.
- dihydrolipoamide + Succinyl-CoA → S-Succinyldihydrolipoamide + CoA in the cytoplasm. succinyl-CoA:enzyme N6-(dihydrolipoyl)lysine S-succinyltransferase, irreversible, encoded by B597_RS39440.
- Fumarate + Ubiquinol-8 → Ubiquinone-8 + Succinate in the cytoplasm. fumarate reductase (EC 1.3.99.1), no gene assigned.
- Fumarate + H2O ⇌ L-malate in the cytoplasm. Fumarase (EC 4.2.1.2), encoded by B597_RS42245 or B597_RS0223665. Rhea 12463; KEGG R01082; MetaNetX MNXR99705.
- FAD + L-malate → FADH2 + Oxaloacetate in the cytoplasm. (S)-Malate:FAD oxidoreductase, irreversible, encoded by B597_RS42025.
- L-malate + Ubiquinone-8 → Oxaloacetate + Ubiquinol-8 in the cytoplasm. Malate dehydrogenase (ubiquinone 8 as acceptor) (EC 1.1.5.4), encoded by B597_RS42025. MetaNetX MNXR69427.

Genes: B597_RS39445, B597_RS38400, B597_RS39565, B597_RS39455, B597_RS0223625, B597_RS39460, B597_RS39450, B597_RS42245, B597_RS0223665, B597_RS36440, B597_RS42025, B597_RS33625, B597_RS39465, B597_RS34755, B597_RS39425, B597_RS39430, B597_RS39440

Subsystem: Citric acid cycle